Valine, leucine and isoleucine biosynthesis in an organism or community that the file does not name
Subsystem of Model Exported from COBRA Toolbox (emilpaulitz/PCM), a genome-scale metabolic model of an organism or community that the file does not name. It holds 20 reactions and 15 genes.

1. L-threonine ammonia-lyase (2-oxobutanoate-forming), EC 4.3.1.19
   L-Threonine -> Ammonia + 2-Oxobutanoate  (chloroplast)
   Genes: ATAre_6_3G18780
   Rhea 22108, 22109; KEGG R00996; MetaNetX MNXR104714

2. pyruvate:2-oxobutanoate acetaldehydetransferase (decarboxylating), EC 2.2.1.6
   Pyruvate + 2 H+, proton + 2-Oxobutanoate -> CO2, carbon dioxide + (S)-2-Aceto-2-hydroxybutanoate  (chloroplast)
   Genes: ATAre_6_3G43890
   Rhea 27654, 27655; KEGG R08648; MetaNetX MNXR151587

3. (S)-2-Aceto-2-hydroxybutanoate:NADP+ oxidoreductase (isomerizing), EC 1.1.1.86
   (S)-2-Aceto-2-hydroxybutanoate <-> (R)-3-Hydroxy-3-methyl-2-oxopentanoate  (chloroplast)
   Genes: ATAre_6_3G53480
   Rhea 25404, 25405; KEGG R05069; MetaNetX MNXR191966

4. (R)-2,3-Dihydroxy-3-methylpentanoate:NADP+ oxidoreductase (isomerizing), EC 1.1.1.86
   Nicotinamide adenine dinucleotide phosphate + (R)-2,3-Dihydroxy-3-methylpentanoate <-> Nicotinamide adenine dinucleotide phosphate - reduced + H+, proton + (R)-3-Hydroxy-3-methyl-2-oxopentanoate  (chloroplast)
   Genes: ATAre_6_3G53480
   KEGG R05068; MetaNetX MNXR188296

5. L-Isoleucine:2-oxoglutarate aminotransferase, EC 2.6.1.42
   alpha-Ketoglutarate, 2-Oxoglutarate + H+, proton + L-Isoleucine <-> Glutamate + (S)-3-Methyl-2-oxopentanoic acid  (chloroplast)
   Genes: ATAre_6_3G44950
   Rhea 24801, 24802; KEGG R02199; MetaNetX MNXR198610

6. L-Leucine:2-oxoglutarate aminotransferase, EC 2.6.1.42
   alpha-Ketoglutarate, 2-Oxoglutarate + L-Leucine <-> Glutamate + 4-Methyl-2-oxopentanoate  (chloroplast)
   Genes: ATAre_6_3G44950
   Rhea 18321, 18322; KEGG R01090; MetaNetX MNXR192685

7. L-Valine:2-oxoglutarate aminotransferase, EC 2.6.1.42
   alpha-Ketoglutarate, 2-Oxoglutarate + L-Valine <-> Glutamate + 3-Methyl-2-oxobutanoate  (chloroplast)
   Genes: ATAre_6_3G44950
   Rhea 24813, 24814; KEGG R01214; MetaNetX MNXR96230

8. acetyl-CoA:3-methyl-2-oxobutanoate C-acetyltransferase (thioester-hydrolysing, carboxymethyl-forming);, EC 2.3.3.13
   H2O, water + [FA0705] CoA 2:0 [Acetyl coenzyme A] + 3-Methyl-2-oxobutanoate -> Coenzyme A + H+, proton + alpha-Isopropylmalate  (chloroplast)
   Genes: ATAre_6_1G27050 or ATAre_6_1G65720 or ATAre_6_5G29710 or ATAre_6_5G29720
   Rhea 21524, 21525; KEGG R01213; MetaNetX MNXR188277

9. 2-Isopropylmalate hydro-lyase, EC 4.2.1.33
   2 H+, proton + alpha-Isopropylmalate <-> H2O, water + 2-Isopropylmaleate  (chloroplast)
   Genes: ATAre_6_2G41870 and ATAre_6_4G20470
   Rhea 16293, 16294; KEGG R03968; MetaNetX MNXR195472

10. 3-Isopropylmalate hydro-lyase, EC 4.2.1.33
   2 H+, proton + (2R,3S)-3-Isopropylmalate <-> H2O, water + 2-Isopropylmaleate  (chloroplast)
   Genes: ATAre_6_2G41870 and ATAre_6_4G20470
   Rhea 10676, 10677; KEGG R04001; MetaNetX MNXR195474

11. (R)-2,3-Dihydroxy-3-methylbutanoate hydro-lyase, EC 4.2.1.9
   (R)-2,3-dihydroxy-3-methylbutanoate <-> H2O, water + 3-Methyl-2-oxobutanoate  (chloroplast)
   Genes: ATAre_6_3G32980
   Rhea 20936, 20937; KEGG R04441; MetaNetX MNXR97358

12. 2-methylmaleate hydratase;, EC 4.2.1.35
   H2O, water + 2-Methylmaleate -> D-erythro-3-Methylmalate  (chloroplast)
   Rhea 42424, 42425; KEGG R03898; MetaNetX MNXR153206
   Note: Evidence and GPR from Uniprot or BRENDA

13. (2R,3S)-3-methylmalate:NAD+ oxidoreductase, EC 1.1.1.85
   Nicotinamide adenine dinucleotide - reduced + CO2, carbon dioxide + 2 H+, proton + 2-Oxobutanoate <-> Nicotinamide adenine dinucleotide + D-erythro-3-Methylmalate  (chloroplast)
   Genes: At1g31180 or At1g80560 or At5g14200
   Rhea 32715, 32716; KEGG R00994; MetaNetX MNXR106779

14. rxn05109, EC 2.3.3.21
   H2O, water + Pyruvate + [FA0705] CoA 2:0 [Acetyl coenzyme A] + H+, proton -> Coenzyme A + (R)-2-Methylmalate  (chloroplast)
   Rhea 19045, 19046; KEGG R07399; MetaNetX MNXR149906
   Note: Evidence and GPR from Uniprot or BRENDA

15. (R)-2-methylmalate hydro-lyase (2-methylmaleate-forming), EC 4.2.1.35
   (R)-2-Methylmalate -> H2O, water + 2-Methylmaleate  (chloroplast)
   Rhea 22332, 22333; KEGG R03896; MetaNetX MNXR148444
   Note: Evidence and GPR from Uniprot or BRENDA

16. (2R,3S)-3-isopropylmalate:NAD+ oxidoreductase, EC 1.1.1.85
   Nicotinamide adenine dinucleotide + H+, proton + (2R,3S)-3-Isopropylmalate -> Nicotinamide adenine dinucleotide - reduced + (2S)-2-Isopropyl-3-oxosuccinate  (chloroplast)
   Genes: ATAre_6_1G71990
   Rhea 10892, 10893; KEGG R04426; MetaNetX MNXR100878

17. 2-Oxo-4-methyl-3-carboxypentanoate decarboxylation, EC 1.1.1.85
   (2S)-2-Isopropyl-3-oxosuccinate -> CO2, carbon dioxide + H+, proton + 4-Methyl-2-oxopentanoate  (chloroplast)
   Genes: ATAre_6_1G71990
   Rhea 25078, 25079; KEGG R01652; MetaNetX MNXR102180

18. (R)-2,3-Dihydroxy-3-methylbutanoate:NADP+ oxidoreductase (isomerizing), EC 1.1.1.86
   Nicotinamide adenine dinucleotide phosphate + (R)-2,3-dihydroxy-3-methylbutanoate <-> Nicotinamide adenine dinucleotide phosphate - reduced + H+, proton + 3-Hydroxy-3-methyl-2-oxobutanoic acid  (chloroplast)
   Genes: ATAre_6_3G53480
   Rhea 31139, 31140; KEGG R04440; MetaNetX MNXR100904

19. AL synthase, EC 2.2.1.6, 1.2.4.1
   Pyruvate + ThPP, Thiamine pyrophosphate + H+, proton -> CO2, carbon dioxide + 2-(alpha-Hydroxyethyl)thiamine diphosphate  (chloroplast)
   Genes: ATAre_6_3G43890
   KEGG R00014; MetaNetX MNXR102428

20. (R)-2,3-Dihydroxy-3-methylpentanoate hydro-lyase, EC 4.2.1.9
   (R)-2,3-Dihydroxy-3-methylpentanoate -> H2O, water + (S)-3-Methyl-2-oxopentanoic acid  (chloroplast)
   Genes: ATAre_6_3G32980
   Rhea 27694, 27695; KEGG R05070; MetaNetX MNXR198617

Genes: ATAre_6_3G18780, ATAre_6_3G44950, ATAre_6_1G27050, ATAre_6_1G65720, ATAre_6_5G29710, ATAre_6_5G29720, ATAre_6_1G71990, ATAre_6_2G41870, ATAre_6_4G20470, ATAre_6_3G53480, ATAre_6_3G32980, ATAre_6_3G43890, At1g31180, At1g80560, At5g14200